Transport, periplasmatic in Escherichia coli 99 0814 (part 1 of 6)
Subsystem of AGORA2 Escherichia coli 99 0814, a genome-scale metabolic model of Escherichia coli 99 0814, version 2.01. It holds 1142 reactions.

1. 1,5-Diaminopentane diffusion extracellular to periplasm (15DAPtex)
   1,5-Diaminopentane [extracellular space] <=> 1,5-Diaminopentane [periplasm]

2. Lysine/Cadaverine antiporter, periplasmatic (CADVtpp)
   1,5-Diaminopentane [cytosol] + H+ [periplasm] + L-lysine [periplasm] <=> 1,5-Diaminopentane [periplasm] + H+ [cytosol] + L-lysine [cytosol]

3. L-lysine reversible transport via proton symport, periplasmatic (LYSt2rpp)
   H+ [periplasm] + L-lysine [periplasm] <=> H+ [cytosol] + L-lysine [cytosol]

4. L-lysine transport out via proton antiport (cytoplasm to extracellular), periplasmatic (LYSt3pp)
   H+ [periplasm] + L-lysine [cytosol] => H+ [cytosol] + L-lysine [periplasm]

5. L-lysine diffusion extracellular to periplasm (LYS_Ltex)
   L-lysine [extracellular space] <=> L-lysine [periplasm]

6. 1,5-Diaminopentane (cadaverine) export, periplasmatic (15DAPtpp)
   1,5-Diaminopentane [cytosol] => 1,5-Diaminopentane [periplasm]

7. 1-hydroxy S-ibuprofen-glucuronide diffusion extracellular to periplasm (1HIBUPGLU_Stex)
   1-hydroxy S-ibuprofen-glucuronide [extracellular space] <=> 1-hydroxy S-ibuprofen-glucuronide [periplasm]

8. Glucuronate transport in via proton symport (in),1-hydroxy S-ibuprofen-glucuronide, periplasmatic (1HIBUPGLU_St2pp)
   1-hydroxy S-ibuprofen-glucuronide [periplasm] + H+ [periplasm] => 1-hydroxy S-ibuprofen-glucuronide [cytosol] + H+ [cytosol]

9. beta-glucuronidase reaction product export,1-hydroxy S-ibuprofen, periplasmatic (1HIBUP_Stepp)
   1-hydroxy S-ibuprofen [cytosol] => 1-hydroxy S-ibuprofen [periplasm]

10. 1-hydroxy S-ibuprofen diffusion extracellular to periplasm (1HIBUP_Stex)
   1-hydroxy S-ibuprofen [extracellular space] <=> 1-hydroxy S-ibuprofen [periplasm]

11. 1-OH-midazolam-glucuronide diffusion extracellular to periplasm (1HMDGLUCtex)
   1-OH-midazolam-glucuronide [extracellular space] <=> 1-OH-midazolam-glucuronide [periplasm]

12. Glucuronate transport in via proton symport 1-OH-midazolam-glucuronide, periplasmatic (1HMDGLUCt2pp)
   1-OH-midazolam-glucuronide [periplasm] + H+ [periplasm] => 1-OH-midazolam-glucuronide [cytosol] + H+ [cytosol]

13. beta-glucuronidase reaction product export 1-OH-midazolam, periplasmatic (1OHMDZtepp)
   1-OH-midazolam [cytosol] => 1-OH-midazolam [periplasm]

14. 1-OH-midazolam diffusion extracellular to periplasm (1OHMDZtex)
   1-OH-midazolam [extracellular space] <=> 1-OH-midazolam [periplasm]

15. 2-Dehydro-3-deoxy-D-gluconate diffusion extracellular to periplasm (2DDGLCNtex)
   2-Dehydro-3-deoxy-D-gluconate [extracellular space] <=> 2-Dehydro-3-deoxy-D-gluconate [periplasm]

16. 2-dehydro-3-deoxy-D-gluconate transport via proton symport, reversible, periplasmatic (DDGLCNt2rpp)
   2-Dehydro-3-deoxy-D-gluconate [periplasm] + H+ [periplasm] <=> 2-Dehydro-3-deoxy-D-gluconate [cytosol] + H+ [cytosol]

17. 2-Demethylmenaquinone 8 diffusion extracellular to periplasm (2DMMQ8tex)
   2-Demethylmenaquinone 8 [extracellular space] <=> 2-Demethylmenaquinone 8 [periplasm]

18. 2-Demethylmenaquinone 8 uptake via ABC transporter, periplasmatic (2DMMQ8abcpp)
   2-Demethylmenaquinone 8 [periplasm] + ATP [cytosol] + H2O [cytosol] => 2-Demethylmenaquinone 8 [cytosol] + ADP [cytosol] + H+ [cytosol] + phosphate [cytosol]

19. 2-hydroxy-atorvastatin-acyl-glucuronide diffusion extracellular to periplasm (2HATVACIDGLUCtex)
   2-hydroxy-atorvastatin-acyl-glucuronide [extracellular space] <=> 2-hydroxy-atorvastatin-acyl-glucuronide [periplasm]

20. Glucuronate transport in via proton symport 2-hydroxy-atorvastatin-acyl-glucuronide, periplasmatic (2HATVACIDGLUCt2pp)
   2-hydroxy-atorvastatin-acyl-glucuronide [periplasm] + H+ [periplasm] => 2-hydroxy-atorvastatin-acyl-glucuronide [cytosol] + H+ [cytosol]

21. beta-glucuronidase reaction product export 2-hydroxy-atorvastatin-acid / ortho-hydroxy-atorvastatin acid, periplasmatic (2HATVACIDtepp)
   2-hydroxy-atorvastatin-acid / ortho-hydroxy-atorvastatin acid [cytosol] => 2-hydroxy-atorvastatin-acid / ortho-hydroxy-atorvastatin acid [periplasm]

22. 2-hydroxy-atorvastatin-acid / ortho-hydroxy-atorvastatin acid diffusion extracellular to periplasm (2HATVACIDtex)
   2-hydroxy-atorvastatin-acid / ortho-hydroxy-atorvastatin acid [extracellular space] <=> 2-hydroxy-atorvastatin-acid / ortho-hydroxy-atorvastatin acid [periplasm]

23. 2-hydroxy-atorvastatin-lactone-glucuronide diffusion extracellular to periplasm (2HATVLACGLUCtex)
   2-hydroxy-atorvastatin-lactone-glucuronide [extracellular space] <=> 2-hydroxy-atorvastatin-lactone-glucuronide [periplasm]

24. Glucuronate transport in via proton symport 2-hydroxy-atorvastatin-lactone-glucuronide, periplasmatic (2HATVLACGLUCt2pp)
   2-hydroxy-atorvastatin-lactone-glucuronide [periplasm] + H+ [periplasm] => 2-hydroxy-atorvastatin-lactone-glucuronide [cytosol] + H+ [cytosol]

25. beta-glucuronidase reaction product export 2-hydroxy-atorvastatin-lactone / ortho-hydroxy-atorvastatin lactone, periplasmatic (2HATVLACtepp)
   2-hydroxy-atorvastatin-lactone / ortho-hydroxy-atorvastatin lactone [cytosol] => 2-hydroxy-atorvastatin-lactone / ortho-hydroxy-atorvastatin lactone [periplasm]

26. 2-hydroxy-atorvastatin-lactone / ortho-hydroxy-atorvastatin lactone diffusion extracellular to periplasm (2HATVLACtex)
   2-hydroxy-atorvastatin-lactone / ortho-hydroxy-atorvastatin lactone [extracellular space] <=> 2-hydroxy-atorvastatin-lactone / ortho-hydroxy-atorvastatin lactone [periplasm]

27. 2-hydroxy S-ibuprofen-glucuronide diffusion extracellular to periplasm (2HIBUPGLU_Stex)
   2-hydroxy S-ibuprofen-glucuronide [extracellular space] <=> 2-hydroxy S-ibuprofen-glucuronide [periplasm]

28. Glucuronate transport in via proton symport (in),2-hydroxy S-ibuprofen-glucuronide, periplasmatic (2HIBUPGLU_St2pp)
   2-hydroxy S-ibuprofen-glucuronide [periplasm] + H+ [periplasm] => 2-hydroxy S-ibuprofen-glucuronide [cytosol] + H+ [cytosol]

29. beta-glucuronidase reaction product export,2-hydroxy-S-ibuprofen, periplasmatic (2HIBUP_Stepp)
   2-hydroxy-S-ibuprofen [cytosol] => 2-hydroxy-S-ibuprofen [periplasm]

30. 2-hydroxy-S-ibuprofen diffusion extracellular to periplasm (2HIBUP_Stex)
   2-hydroxy-S-ibuprofen [extracellular space] <=> 2-hydroxy-S-ibuprofen [periplasm]

31. 2-Oxobutanoate diffusion extracellular to periplasm (2OBUTtex)
   2-Oxobutanoate [extracellular space] <=> 2-Oxobutanoate [periplasm]

32. 2-Oxobutanoate transport via proton symport, reversible, periplasmatic (2OBUTt2rpp)
   2-Oxobutanoate [periplasm] + H+ [periplasm] <=> 2-Oxobutanoate [cytosol] + H+ [cytosol]

33. 2-Hydroxy Carbamazepine Glucuronide diffusion extracellular to periplasm (2OH_CBZ_GLCtex)
   2-Hydroxy Carbamazepine Glucuronide [extracellular space] <=> 2-Hydroxy Carbamazepine Glucuronide [periplasm]

34. Glucuronate transport in via proton symport 2-Hydroxy Carbamazepine Glucuronide, periplasmatic (2OH_CBZ_GLCt2pp)
   2-Hydroxy Carbamazepine Glucuronide [periplasm] + H+ [periplasm] => 2-Hydroxy Carbamazepine Glucuronide [cytosol] + H+ [cytosol]

35. beta-glucuronidase reaction product export 2-Hydroxycarbamazepine, periplasmatic (2OH_CBZtepp)
   2-Hydroxycarbamazepine [cytosol] => 2-Hydroxycarbamazepine [periplasm]

36. 2-Hydroxycarbamazepine diffusion extracellular to periplasm (2OH_CBZtex)
   2-Hydroxycarbamazepine [extracellular space] <=> 2-Hydroxycarbamazepine [periplasm]

37. 2-Hydroxymetronidazole Glucuronide diffusion extracellular to periplasm (2OH_MTZ_GLCtex)
   2-Hydroxymetronidazole Glucuronide [extracellular space] <=> 2-Hydroxymetronidazole Glucuronide [periplasm]

38. Glucuronate transport in via proton symport 2-Hydroxymetronidazole Glucuronide, periplasmatic (2OH_MTZ_GLCt2pp)
   2-Hydroxymetronidazole Glucuronide [periplasm] + H+ [periplasm] => 2-Hydroxymetronidazole Glucuronide [cytosol] + H+ [cytosol]

39. beta-glucuronidase reaction product export 2-Hydroxymetronidazole, periplasmatic (2OH_MTZtepp)
   2-Hydroxymetronidazole [cytosol] => 2-Hydroxymetronidazole [periplasm]

40. 2-Hydroxymetronidazole diffusion extracellular to periplasm (2OH_MTZtex)
   2-Hydroxymetronidazole [extracellular space] <=> 2-Hydroxymetronidazole [periplasm]

41. L-dopa diffusion extracellular to periplasm (34DHPHEtex)
   L-dopa [extracellular space] <=> L-dopa [periplasm]

42. L-Dopa/Dopamine antiport, periplasmatic (DOPA34DHPHEtpp)
   L-dopa [periplasm] + Dopamine [cytosol] <=> L-dopa [cytosol] + Dopamine [periplasm]

43. Dopamine diffusion extracellular to periplasm (DOPAtex)
   Dopamine [extracellular space] <=> Dopamine [periplasm]

44. 3-hydroxy S-ibuprofen-glucuronide diffusion extracellular to periplasm (3HIBUPGLU_Stex)
   3-hydroxy S-ibuprofen-glucuronide [extracellular space] <=> 3-hydroxy S-ibuprofen-glucuronide [periplasm]

45. Glucuronate transport in via proton symport (in),3-hydroxy S-ibuprofen-glucuronide, periplasmatic (3HIBUPGLU_St2pp)
   3-hydroxy S-ibuprofen-glucuronide [periplasm] + H+ [periplasm] => 3-hydroxy S-ibuprofen-glucuronide [cytosol] + H+ [cytosol]

46. beta-glucuronidase reaction product export,3-hydroxy S-ibuprofen, periplasmatic (3HIBUP_Stepp)
   3-hydroxy S-ibuprofen [cytosol] => 3-hydroxy S-ibuprofen [periplasm]

47. 3-hydroxy S-ibuprofen diffusion extracellular to periplasm (3HIBUP_Stex)
   3-hydroxy S-ibuprofen [extracellular space] <=> 3-hydroxy S-ibuprofen [periplasm]

48. beta-glucuronidase reaction product export 3-methoxy-acetaminophen, periplasmatic (3MEACMPtepp)
   3-methoxy-acetaminophen [cytosol] => 3-methoxy-acetaminophen [periplasm]

49. 3-methoxy-acetaminophen diffusion extracellular to periplasm (3MEACMPtex)
   3-methoxy-acetaminophen [extracellular space] <=> 3-methoxy-acetaminophen [periplasm]

50. 3-Hydroxy Carbamazepine Glucuronide diffusion extracellular to periplasm (3OH_CBZ_GLCtex)
   3-Hydroxy Carbamazepine Glucuronide [extracellular space] <=> 3-Hydroxy Carbamazepine Glucuronide [periplasm]

51. Glucuronate transport in via proton symport 3-Hydroxy Carbamazepine Glucuronide, periplasmatic (3OH_CBZ_GLCt2pp)
   3-Hydroxy Carbamazepine Glucuronide [periplasm] + H+ [periplasm] => 3-Hydroxy Carbamazepine Glucuronide [cytosol] + H+ [cytosol]

52. beta-glucuronidase reaction product export 3-Hydroxycarbamazepine, periplasmatic (3OH_CBZtepp)
   3-Hydroxycarbamazepine [cytosol] => 3-Hydroxycarbamazepine [periplasm]

53. 3-Hydroxycarbamazepine diffusion extracellular to periplasm (3OH_CBZtex)
   3-Hydroxycarbamazepine [extracellular space] <=> 3-Hydroxycarbamazepine [periplasm]

54. 3-Hydroxydesloratadine Glucuronide diffusion extracellular to periplasm (3OH_DLOR_GLCtex)
   3-Hydroxydesloratadine Glucuronide [extracellular space] <=> 3-Hydroxydesloratadine Glucuronide [periplasm]

55. Glucuronate transport in via proton symport 3-Hydroxydesloratadine Glucuronide, periplasmatic (3OH_DLOR_GLCt2pp)
   3-Hydroxydesloratadine Glucuronide [periplasm] + H+ [periplasm] => 3-Hydroxydesloratadine Glucuronide [cytosol] + H+ [cytosol]

56. beta-glucuronidase reaction product export 3-Hydroxydesloratadine, periplasmatic (3OH_DLORtepp)
   3-Hydroxydesloratadine [cytosol] => 3-Hydroxydesloratadine [periplasm]

57. 3-Hydroxydesloratadine diffusion extracellular to periplasm (3OH_DLORtex)
   3-Hydroxydesloratadine [extracellular space] <=> 3-Hydroxydesloratadine [periplasm]

58. 3-Hydroxy N-Desethylamiodarone Glucuronide (3-Hydroxy_MDEA_Glc) (M15) diffusion extracellular to periplasm (3OH_MDEA_GLCtex)
   3-Hydroxy N-Desethylamiodarone Glucuronide (3-Hydroxy_MDEA_Glc) (M15) [extracellular space] <=> 3-Hydroxy N-Desethylamiodarone Glucuronide (3-Hydroxy_MDEA_Glc) (M15) [periplasm]

59. Glucuronate transport in via proton symport 3-Hydroxy N-Desethylamiodarone Glucuronide (3-Hydroxy_MDEA_Glc) (M15), periplasmatic (3OH_MDEA_GLCt2pp)
   3-Hydroxy N-Desethylamiodarone Glucuronide (3-Hydroxy_MDEA_Glc) (M15) [periplasm] + H+ [periplasm] => 3-Hydroxy N-Desethylamiodarone Glucuronide (3-Hydroxy_MDEA_Glc) (M15) [cytosol] + H+ [cytosol]

60. beta-glucuronidase reaction product export 3-Hydroxy N-Desethylamiodarone (3-Hydroxy_MDEA) (M8), periplasmatic (3OH_MDEAtepp)
   3-Hydroxy N-Desethylamiodarone (3-Hydroxy_MDEA) (M8) [cytosol] => 3-Hydroxy N-Desethylamiodarone (3-Hydroxy_MDEA) (M8) [periplasm]

61. 3-Hydroxy N-Desethylamiodarone (3-Hydroxy_MDEA) (M8) diffusion extracellular to periplasm (3OH_MDEAtex)
   3-Hydroxy N-Desethylamiodarone (3-Hydroxy_MDEA) (M8) [extracellular space] <=> 3-Hydroxy N-Desethylamiodarone (3-Hydroxy_MDEA) (M8) [periplasm]

62. 3-Hydroxymorphinan O-Glucuronide diffusion extracellular to periplasm (3OH_MXN_GLCtex)
   3-Hydroxymorphinan O-Glucuronide [extracellular space] <=> 3-Hydroxymorphinan O-Glucuronide [periplasm]

63. Glucuronate transport in via proton symport 3-Hydroxymorphinan O-Glucuronide, periplasmatic (3OH_MXN_GLCt2pp)
   3-Hydroxymorphinan O-Glucuronide [periplasm] + H+ [periplasm] => 3-Hydroxymorphinan O-Glucuronide [cytosol] + H+ [cytosol]

64. beta-glucuronidase reaction product export 3-Hydroxymorphinan, periplasmatic (3OH_MXNtepp)
   3-Hydroxymorphinan [cytosol] => 3-Hydroxymorphinan [periplasm]

65. 3-Hydroxymorphinan diffusion extracellular to periplasm (3OH_MXNtex)
   3-Hydroxymorphinan [extracellular space] <=> 3-Hydroxymorphinan [periplasm]

66. 4-Aminobutanoate diffusion extracellular to periplasm (4ABUTtex)
   4-Aminobutanoate [extracellular space] <=> 4-Aminobutanoate [periplasm]

67. 4-aminobutyrate reversible transport in via proton symport, irreversible, periplasmatic (ABUTt2pp)
   4-Aminobutanoate [periplasm] + H+ [periplasm] => 4-Aminobutanoate [cytosol] + H+ [cytosol]

68. 4-aminobutyrate/glutamate antiport, periplasmatic (GLUABUTt7pp)
   4-Aminobutanoate [cytosol] + L-glutamate [periplasm] <=> 4-Aminobutanoate [periplasm] + L-glutamate [cytosol]

69. 4-Aminobenzoate diffusion extracellular to periplasm (4ABZtex)
   4-Aminobenzoate [extracellular space] <=> 4-Aminobenzoate [periplasm]

70. 4-aminobenzoic acid transport via proton symport, periplasmatic (4ABZt2pp)
   4-Aminobenzoate [periplasm] + H+ [periplasm] => 4-Aminobenzoate [cytosol] + H+ [cytosol]

71. 4-Dehydroxytempol 1-O-Glucuronide diffusion extracellular to periplasm (4DH_TPNO_1GLCtex)
   4-Dehydroxytempol 1-O-Glucuronide [extracellular space] <=> 4-Dehydroxytempol 1-O-Glucuronide [periplasm]

72. Glucuronate transport in via proton symport 4-Dehydroxytempol 1-O-Glucuronide, periplasmatic (4DH_TPNO_1GLCt2pp)
   4-Dehydroxytempol 1-O-Glucuronide [periplasm] + H+ [periplasm] => 4-Dehydroxytempol 1-O-Glucuronide [cytosol] + H+ [cytosol]

73. beta-glucuronidase reaction product export 4-Dehydroxytempol, periplasmatic (4DH_TPNOtepp)
   4-Dehydroxytempol [cytosol] => 4-Dehydroxytempol [periplasm]

74. 4-Dehydroxytempol diffusion extracellular to periplasm (4DH_TPNOtex)
   4-Dehydroxytempol [extracellular space] <=> 4-Dehydroxytempol [periplasm]

75. 4-OH-midazolam-glucuronide diffusion extracellular to periplasm (4HMDGLUCtex)
   4-OH-midazolam-glucuronide [extracellular space] <=> 4-OH-midazolam-glucuronide [periplasm]

76. Glucuronate transport in via proton symport 4-OH-midazolam-glucuronide, periplasmatic (4HMDGLUCt2pp)
   4-OH-midazolam-glucuronide [periplasm] + H+ [periplasm] => 4-OH-midazolam-glucuronide [cytosol] + H+ [cytosol]

77. beta-glucuronidase reaction product export 4-OH-midazolam, periplasmatic (4OHMDZtepp)
   4-OH-midazolam [cytosol] => 4-OH-midazolam [periplasm]

78. 4-OH-midazolam diffusion extracellular to periplasm (4OHMDZtex)
   4-OH-midazolam [extracellular space] <=> 4-OH-midazolam [periplasm]

79. 4-Hydroxydiclofenac Glucuronide diffusion extracellular to periplasm (4OH_DCF_GLCtex)
   4-Hydroxydiclofenac Glucuronide [extracellular space] <=> 4-Hydroxydiclofenac Glucuronide [periplasm]

80. Glucuronate transport in via proton symport 4-Hydroxydiclofenac Glucuronide, periplasmatic (4OH_DCF_GLCt2pp)
   4-Hydroxydiclofenac Glucuronide [periplasm] + H+ [periplasm] => 4-Hydroxydiclofenac Glucuronide [cytosol] + H+ [cytosol]

81. beta-glucuronidase reaction product export 4-Hydroxydiclofenac, periplasmatic (4OH_DCFtepp)
   4-Hydroxydiclofenac [cytosol] => 4-Hydroxydiclofenac [periplasm]

82. 4-Hydroxydiclofenac diffusion extracellular to periplasm (4OH_DCFtex)
   4-Hydroxydiclofenac [extracellular space] <=> 4-Hydroxydiclofenac [periplasm]

83. 4-Hydroxybenzyl Ketoprofen Glucuronide diffusion extracellular to periplasm (4OH_KP_GLCtex)
   4-Hydroxybenzyl Ketoprofen Glucuronide [extracellular space] <=> 4-Hydroxybenzyl Ketoprofen Glucuronide [periplasm]

84. Glucuronate transport in via proton symport 4-Hydroxybenzyl Ketoprofen Glucuronide, periplasmatic (4OH_KP_GLCt2pp)
   4-Hydroxybenzyl Ketoprofen Glucuronide [periplasm] + H+ [periplasm] => 4-Hydroxybenzyl Ketoprofen Glucuronide [cytosol] + H+ [cytosol]

85. beta-glucuronidase reaction product export 4-Hydroxybenzyl Ketoprofen, periplasmatic (4OH_KPtepp)
   4-Hydroxybenzyl Ketoprofen [cytosol] => 4-Hydroxybenzyl Ketoprofen [periplasm]

86. 4-Hydroxybenzyl Ketoprofen diffusion extracellular to periplasm (4OH_KPtex)
   4-Hydroxybenzyl Ketoprofen [extracellular space] <=> 4-Hydroxybenzyl Ketoprofen [periplasm]

87. 4-Hydroxy Levamisole Glucuronide diffusion extracellular to periplasm (4OH_LEVOLE_GLCtex)
   4-Hydroxy Levamisole Glucuronide [extracellular space] <=> 4-Hydroxy Levamisole Glucuronide [periplasm]

88. Glucuronate transport in via proton symport 4-Hydroxy Levamisole Glucuronide, periplasmatic (4OH_LEVOLE_GLCt2pp)
   4-Hydroxy Levamisole Glucuronide [periplasm] + H+ [periplasm] => 4-Hydroxy Levamisole Glucuronide [cytosol] + H+ [cytosol]

89. beta-glucuronidase reaction product export 4-Hydroxy Levamisole (M1), periplasmatic (4OH_LEVOLEtepp)
   4-Hydroxy Levamisole (M1) [cytosol] => 4-Hydroxy Levamisole (M1) [periplasm]

90. 4-Hydroxy Levamisole (M1) diffusion extracellular to periplasm (4OH_LEVOLEtex)
   4-Hydroxy Levamisole (M1) [extracellular space] <=> 4-Hydroxy Levamisole (M1) [periplasm]

91. 4-Hydroxymethamphetamine Glucuronide diffusion extracellular to periplasm (4OH_METH_GLCtex)
   4-Hydroxymethamphetamine Glucuronide [extracellular space] <=> 4-Hydroxymethamphetamine Glucuronide [periplasm]

92. Glucuronate transport in via proton symport 4-Hydroxymethamphetamine Glucuronide, periplasmatic (4OH_METH_GLCt2pp)
   4-Hydroxymethamphetamine Glucuronide [periplasm] + H+ [periplasm] => 4-Hydroxymethamphetamine Glucuronide [cytosol] + H+ [cytosol]

93. beta-glucuronidase reaction product export 4-Hydroxymethamphetamine, periplasmatic (4OH_METHtepp)
   4-Hydroxymethamphetamine [cytosol] => 4-Hydroxymethamphetamine [periplasm]

94. 4-Hydroxymethamphetamine diffusion extracellular to periplasm (4OH_METHtex)
   4-Hydroxymethamphetamine [extracellular space] <=> 4-Hydroxymethamphetamine [periplasm]

95. 4-Hydroxypropranolol Glucuronide diffusion extracellular to periplasm (4OH_PROPL_GLCtex)
   4-Hydroxypropranolol Glucuronide [extracellular space] <=> 4-Hydroxypropranolol Glucuronide [periplasm]

96. Glucuronate transport in via proton symport 4-Hydroxypropranolol Glucuronide, periplasmatic (4OH_PROPL_GLCt2pp)
   4-Hydroxypropranolol Glucuronide [periplasm] + H+ [periplasm] => 4-Hydroxypropranolol Glucuronide [cytosol] + H+ [cytosol]

97. beta-glucuronidase reaction product export 4-Hydroxypropanolol, periplasmatic (4OH_PROPLtepp)
   4-Hydroxypropanolol [cytosol] => 4-Hydroxypropanolol [periplasm]

98. 4-Hydroxypropanolol diffusion extracellular to periplasm (4OH_PROPLtex)
   4-Hydroxypropanolol [extracellular space] <=> 4-Hydroxypropanolol [periplasm]

99. 4-Hydroxy Triazolam Glucuronide diffusion extracellular to periplasm (4OH_TRZ_GLCtex)
   4-Hydroxy Triazolam Glucuronide [extracellular space] <=> 4-Hydroxy Triazolam Glucuronide [periplasm]

100. Glucuronate transport in via proton symport 4-Hydroxy Triazolam Glucuronide, periplasmatic (4OH_TRZ_GLCt2pp)
   4-Hydroxy Triazolam Glucuronide [periplasm] + H+ [periplasm] => 4-Hydroxy Triazolam Glucuronide [cytosol] + H+ [cytosol]

101. beta-glucuronidase reaction product export 4-Hydroxytriazolam, periplasmatic (4OH_TRZtepp)
   4-Hydroxytriazolam [cytosol] => 4-Hydroxytriazolam [periplasm]

102. 4-Hydroxytriazolam diffusion extracellular to periplasm (4OH_TRZtex)
   4-Hydroxytriazolam [extracellular space] <=> 4-Hydroxytriazolam [periplasm]

103. 4-Hydroxyvoriconazole Glucuronide diffusion extracellular to periplasm (4OH_VCZ_GLCtex)
   4-Hydroxyvoriconazole Glucuronide [extracellular space] <=> 4-Hydroxyvoriconazole Glucuronide [periplasm]

104. Glucuronate transport in via proton symport 4-Hydroxyvoriconazole Glucuronide, periplasmatic (4OH_VCZ_GLCt2pp)
   4-Hydroxyvoriconazole Glucuronide [periplasm] + H+ [periplasm] => 4-Hydroxyvoriconazole Glucuronide [cytosol] + H+ [cytosol]

105. beta-glucuronidase reaction product export 4-Hydroxyvoriconazole, periplasmatic (4OH_VCZtepp)
   4-Hydroxyvoriconazole [cytosol] => 4-Hydroxyvoriconazole [periplasm]

106. 4-Hydroxyvoriconazole diffusion extracellular to periplasm (4OH_VCZtex)
   4-Hydroxyvoriconazole [extracellular space] <=> 4-Hydroxyvoriconazole [periplasm]

107. 5-aminosalicylic acid (Mesalamine) diffusion extracellular to periplasm (5ASAtex)
   5-Aminosalicylic Acid (Mesalamine) [extracellular space] <=> 5-Aminosalicylic Acid (Mesalamine) [periplasm]

108. 5-aminosalicylic acid permease, periplasmatic (5ASAppp)
   5-Aminosalicylic Acid (Mesalamine) [periplasm] <=> 5-Aminosalicylic Acid (Mesalamine) [cytosol]

109. 5-Fluorouracil diffusion extracellular to periplasm (5FURAtex)
   5-Fluorouracil [extracellular space] <=> 5-Fluorouracil [periplasm]

110. 5-Fluorouracil transport via Faciliated Diffusion, periplasmatic (5FURAtpp)
   5-Fluorouracil [periplasm] <=> 5-Fluorouracil [cytosol]

111. 5-Methyltetrahydrofolate diffusion extracellular to periplasm (5MTHFtex)
   5-Methyltetrahydrofolate [extracellular space] <=> 5-Methyltetrahydrofolate [periplasm]

112. 5-hydroxy-fluvastatin-glucuronide diffusion extracellular to periplasm (5OHFVSGLUtex)
   5-hydroxy-fluvastatin-glucuronide [extracellular space] <=> 5-hydroxy-fluvastatin-glucuronide [periplasm]

113. Glucuronate transport in via proton symport 5-hydroxy-fluvastatin-glucuronide, periplasmatic (5OHFVSGLUt2pp)
   5-hydroxy-fluvastatin-glucuronide [periplasm] + H+ [periplasm] => 5-hydroxy-fluvastatin-glucuronide [cytosol] + H+ [cytosol]

114. beta-glucuronidase reaction product export 5-hydroxy-fluvastatin, periplasmatic (5OHFVStepp)
   5-hydroxy-fluvastatin [cytosol] => 5-hydroxy-fluvastatin [periplasm]

115. 5-hydroxy-fluvastatin diffusion extracellular to periplasm (5OHFVStex)
   5-hydroxy-fluvastatin [extracellular space] <=> 5-hydroxy-fluvastatin [periplasm]

116. 5-Hydroxy-Sulfapyridine-O-Glucuronide diffusion extracellular to periplasm (5OH_SULFP_GLCtex)
   5-Hydroxy-Sulfapyridine-O-Glucuronide [extracellular space] <=> 5-Hydroxy-Sulfapyridine-O-Glucuronide [periplasm]

117. Glucuronate transport in via proton symport 5-Hydroxy-Sulfapyridine-O-Glucuronide, periplasmatic (5OH_SULFP_GLCt2pp)
   5-Hydroxy-Sulfapyridine-O-Glucuronide [periplasm] + H+ [periplasm] => 5-Hydroxy-Sulfapyridine-O-Glucuronide [cytosol] + H+ [cytosol]

118. beta-glucuronidase reaction product export 5-Hydroxy-Sulfapyridine, periplasmatic (5OH_SULFPtepp)
   5-Hydroxy-Sulfapyridine [cytosol] => 5-Hydroxy-Sulfapyridine [periplasm]

119. 5-Hydroxy-Sulfapyridine diffusion extracellular to periplasm (5OH_SULFPtex)
   5-Hydroxy-Sulfapyridine [extracellular space] <=> 5-Hydroxy-Sulfapyridine [periplasm]

120. 6-beta-OH-gliclazide-glucuronide diffusion extracellular to periplasm (6BHGLZGLCtex)
   6-beta-OH-gliclazide-glucuronide [extracellular space] <=> 6-beta-OH-gliclazide-glucuronide [periplasm]

121. Glucuronate transport in via proton symport 6-beta-OH-gliclazide-glucuronide, periplasmatic (6BHGLZGLCt2pp)
   6-beta-OH-gliclazide-glucuronide [periplasm] + H+ [periplasm] => 6-beta-OH-gliclazide-glucuronide [cytosol] + H+ [cytosol]

122. beta-glucuronidase reaction product export 6-beta-OH-gliclazide, periplasmatic (6BHGLZtepp)
   6-beta-OH-gliclazide [cytosol] => 6-beta-OH-gliclazide [periplasm]

123. 6-beta-OH-gliclazide diffusion extracellular to periplasm (6BHGLZtex)
   6-beta-OH-gliclazide [extracellular space] <=> 6-beta-OH-gliclazide [periplasm]

124. 6-hydroxy-fluvastatin-glucuronide diffusion extracellular to periplasm (6OHFVSGLUtex)
   6-hydroxy-fluvastatin-glucuronide [extracellular space] <=> 6-hydroxy-fluvastatin-glucuronide [periplasm]

125. Glucuronate transport in via proton symport 6-hydroxy-fluvastatin-glucuronide, periplasmatic (6OHFVSGLUt2pp)
   6-hydroxy-fluvastatin-glucuronide [periplasm] + H+ [periplasm] => 6-hydroxy-fluvastatin-glucuronide [cytosol] + H+ [cytosol]

126. beta-glucuronidase reaction product export 6-hydroxy-fluvastatin, periplasmatic (6OHFVStepp)
   6-hydroxy-fluvastatin [cytosol] => 6-hydroxy-fluvastatin [periplasm]

127. 6-hydroxy-fluvastatin diffusion extracellular to periplasm (6OHFVStex)
   6-hydroxy-fluvastatin [extracellular space] <=> 6-hydroxy-fluvastatin [periplasm]

128. 7-Aminoclonazepam diffusion extracellular to periplasm (7A_CZPtex)
   7-Aminoclonazepam [extracellular space] <=> 7-Aminoclonazepam [periplasm]

129. 7-beta-OH-gliclazide-glucuronide diffusion extracellular to periplasm (7BHGLZGLCtex)
   7-beta-OH-gliclazide-glucuronide [extracellular space] <=> 7-beta-OH-gliclazide-glucuronide [periplasm]

130. Glucuronate transport in via proton symport (in),7-beta-OH-gliclazide-glucuronide, periplasmatic (7BHGLZGLCt2pp)
   7-beta-OH-gliclazide-glucuronide [periplasm] + H+ [periplasm] => 7-beta-OH-gliclazide-glucuronide [cytosol] + H+ [cytosol]

131. beta-glucuronidase reaction product export,7-beta-OH-gliclazide, periplasmatic (7BHGLZtepp)
   7-beta-OH-gliclazide [cytosol] => 7-beta-OH-gliclazide [periplasm]

132. 7-beta-OH-gliclazide diffusion extracellular to periplasm (7BHGLZtex)
   7-beta-OH-gliclazide [extracellular space] <=> 7-beta-OH-gliclazide [periplasm]

133. 7-Dehydrochenodeoxycholate diffusion extracellular to periplasm (7DHCDCHOLtex)
   7-Dehydrochenodeoxycholate [extracellular space] <=> 7-Dehydrochenodeoxycholate [periplasm]

134. 3alpha,12alpha-Dihydroxy-7-oxo-5beta-cholanate diffusion extracellular to periplasm (7OCHOLATEtex)
   3alpha,12alpha-Dihydroxy-7-oxo-5beta-cholanate [extracellular space] <=> 3alpha,12alpha-Dihydroxy-7-oxo-5beta-cholanate [periplasm]

135. Bile acid transport, 7-Dehydrocholate, periplasmatic (BIACt4pp)
   3alpha,12alpha-Dihydroxy-7-oxo-5beta-cholanate [periplasm] + H+ [periplasm] <=> 3alpha,12alpha-Dihydroxy-7-oxo-5beta-cholanate [cytosol] + H+ [cytosol]

136. 7-hydroxy-Efavirenz Glucuronide diffusion extracellular to periplasm (7OH_EFV_GLCtex)
   7-hydroxy-Efavirenz Glucuronide [extracellular space] <=> 7-hydroxy-Efavirenz Glucuronide [periplasm]

137. Glucuronate transport in via proton symport 7-hydroxy-Efavirenz Glucuronide, periplasmatic (7OH_EFV_GLCt2pp)
   7-hydroxy-Efavirenz Glucuronide [periplasm] + H+ [periplasm] => 7-hydroxy-Efavirenz Glucuronide [cytosol] + H+ [cytosol]

138. beta-glucuronidase reaction product export 7-hydroxy-Efavirenz, periplasmatic (7OH_EFVtepp)
   7-hydroxy-Efavirenz [cytosol] => 7-hydroxy-Efavirenz [periplasm]

139. 7-hydroxy-Efavirenz diffusion extracellular to periplasm (7OH_EFVtex)
   7-hydroxy-Efavirenz [extracellular space] <=> 7-hydroxy-Efavirenz [periplasm]

140. 8,14-Dihydroxyefavirenz Glucuronide diffusion extracellular to periplasm (814DIOH_EFV_GLCtex)
   8,14-Dihydroxyefavirenz Glucuronide [extracellular space] <=> 8,14-Dihydroxyefavirenz Glucuronide [periplasm]

141. Glucuronate transport in via proton symport 8 14-Dihydroxyefavirenz Glucuronide, periplasmatic (814DIOH_EFV_GLCt2pp)
   8,14-Dihydroxyefavirenz Glucuronide [periplasm] + H+ [periplasm] => 8,14-Dihydroxyefavirenz Glucuronide [cytosol] + H+ [cytosol]

142. beta-glucuronidase reaction product export 8 14-Dihydroxyefavirenz, periplasmatic (814DIOH_EFVtepp)
   8,14-Dihydroxyefavirenz [cytosol] => 8,14-Dihydroxyefavirenz [periplasm]

143. 8,14-Dihydroxyefavirenz diffusion extracellular to periplasm (814DIOH_EFVtex)
   8,14-Dihydroxyefavirenz [extracellular space] <=> 8,14-Dihydroxyefavirenz [periplasm]

144. 8-hydroxy-Efavirenz Glucuronide diffusion extracellular to periplasm (8OH_EFV_GLCtex)
   8-hydroxy-Efavirenz Glucuronide [extracellular space] <=> 8-hydroxy-Efavirenz Glucuronide [periplasm]

145. Glucuronate transport in via proton symport 8-hydroxy-Efavirenz Glucuronide, periplasmatic (8OH_EFV_GLCt2pp)
   8-hydroxy-Efavirenz Glucuronide [periplasm] + H+ [periplasm] => 8-hydroxy-Efavirenz Glucuronide [cytosol] + H+ [cytosol]

146. beta-glucuronidase reaction product export 8-hydroxy-Efavirenz, periplasmatic (8OH_EFVtepp)
   8-hydroxy-Efavirenz [cytosol] => 8-hydroxy-Efavirenz [periplasm]

147. 8-hydroxy-Efavirenz diffusion extracellular to periplasm (8OH_EFVtex)
   8-hydroxy-Efavirenz [extracellular space] <=> 8-hydroxy-Efavirenz [periplasm]

148. N-Acetyl-5-Aminosalicylic Acid permease, periplasmatic (AC5ASAppp)
   N-Acetyl-5-Aminosalicylic Acid [cytosol] <=> N-Acetyl-5-Aminosalicylic Acid [periplasm]

149. N-Acetyl-5-Aminosalicylic Acid diffusion extracellular to periplasm (AC5ASAtex)
   N-Acetyl-5-Aminosalicylic Acid [extracellular space] <=> N-Acetyl-5-Aminosalicylic Acid [periplasm]

150. acetaldehyde diffusion extracellular to periplasm (ACALDtex)
   Acetaldehyde [extracellular space] <=> Acetaldehyde [periplasm]

151. Acetaldehyde Reversible Transport, periplasmatic (ACALDtpp)
   Acetaldehyde [periplasm] <=> Acetaldehyde [cytosol]

152. N-acetyl-D-glucosamine diffusion extracellular to periplasm (ACGAMtex)
   N-acetyl-D-glucosamine [extracellular space] <=> N-acetyl-D-glucosamine [periplasm]

153. N-Acetyl-D-glucosamine transport via PEP:Pyr PTS, periplasmatic (ACGAptspp)
   N-acetyl-D-glucosamine [periplasm] + Phosphoenolpyruvate [cytosol] => N-acetyl-D-glucosamine 6-phosphate(2-) [cytosol] + Pyruvate [cytosol]

154. N-Acetylisoniazid permease, periplasmatic (ACISNZDppp)
   N-Acetylisoniazid [cytosol] <=> N-Acetylisoniazid [periplasm]

155. N-Acetylisoniazid diffusion extracellular to periplasm (ACISNZDtex)
   N-Acetylisoniazid [extracellular space] <=> N-Acetylisoniazid [periplasm]

156. Acetaminophen glucuronide diffusion extracellular to periplasm (ACMPGLUtex)
   Acetaminophen glucuronide [extracellular space] <=> Acetaminophen glucuronide [periplasm]

157. Glucuronate transport in via proton symport Acetaminophen glucuronide, periplasmatic (ACMPGLUt2pp)
   Acetaminophen glucuronide [periplasm] + H+ [periplasm] => Acetaminophen glucuronide [cytosol] + H+ [cytosol]

158. Acetaminophen Glucuronide diffusion extracellular to periplasm (ACMP_GLCtex)
   Acetaminophen Glucuronide [extracellular space] <=> Acetaminophen Glucuronide [periplasm]

159. Glucuronate transport in via proton symport Acetaminophen Glucuronide, periplasmatic (ACMP_GLCt2pp)
   Acetaminophen Glucuronide [periplasm] + H+ [periplasm] => Acetaminophen Glucuronide [cytosol] + H+ [cytosol]

160. beta-glucuronidase reaction product export Acetaminophen, periplasmatic (ACMPtepp)
   acetaminophen/ paracetamol [cytosol] => acetaminophen/ paracetamol [periplasm]

161. acetaminophen/ paracetamol diffusion extracellular to periplasm (ACMPtex)
   acetaminophen/ paracetamol [extracellular space] <=> acetaminophen/ paracetamol [periplasm]

162. Acetyl 4-Aminobenzoylglycine Glucuronide diffusion extracellular to periplasm (AC_AMN_B_GLY_GLCtex)
   Acetyl 4-Aminobenzoylglycine Glucuronide [extracellular space] <=> Acetyl 4-Aminobenzoylglycine Glucuronide [periplasm]

163. Glucuronate transport in via proton symport Acetyl 4-Aminobenzoylglycine Glucuronide, periplasmatic (AC_AMN_B_GLY_GLCt2pp)
   Acetyl 4-Aminobenzoylglycine Glucuronide [periplasm] + H+ [periplasm] => Acetyl 4-Aminobenzoylglycine Glucuronide [cytosol] + H+ [cytosol]

164. beta-glucuronidase reaction product export Acetyl 4-Aminobenzoylglycine, periplasmatic (AC_AMN_B_GLYtepp)
   Acetyl 4-Aminobenzoylglycine [cytosol] => Acetyl 4-Aminobenzoylglycine [periplasm]

165. Acetyl 4-Aminobenzoylglycine diffusion extracellular to periplasm (AC_AMN_B_GLYtex)
   Acetyl 4-Aminobenzoylglycine [extracellular space] <=> Acetyl 4-Aminobenzoylglycine [periplasm]

166. acetate diffusion extracellular to periplasm (ACtex)
   Acetate [extracellular space] <=> Acetate [periplasm]

167. acetate transporter, periplasmatic (ACtrpp)
   Acetate [periplasm] <=> Acetate [cytosol]

168. Adenosine diffusion extracellular to periplasm (ADNtex)
   Adenosine [extracellular space] <=> Adenosine [periplasm]

169. Adenosine Transport Cnt3, periplasmatic (ADNCNT3tcpp)
   Adenosine [periplasm] + H+ [periplasm] <=> Adenosine [cytosol] + H+ [cytosol]

170. Adenosylcobalamin diffusion extracellular to periplasm (ADOCBLtex)
   Adenosylcobalamin [extracellular space] <=> Adenosylcobalamin [periplasm]

171. Adenosylcobalamin transport via ABC system, periplasmatic (ADOCBLabcpp)
   Adenosylcobalamin [periplasm] + ATP [cytosol] + H2O [cytosol] => Adenosylcobalamin [cytosol] + ADP [cytosol] + H+ [cytosol] + phosphate [cytosol]

172. Release of B12 by SIMPle Diffusion, periplasmatic (CBLTDepp)
   Adenosylcobalamin [cytosol] => Adenosylcobalamin [periplasm]

173. 2-Oxoglutarate diffusion extracellular to periplasm (AKGtex)
   2-Oxoglutarate [extracellular space] <=> 2-Oxoglutarate [periplasm]

174. 2-oxoglutarate reversible transport via symport, periplasmatic (AKGt2rpp)
   2-Oxoglutarate [periplasm] + H+ [periplasm] <=> 2-Oxoglutarate [cytosol] + H+ [cytosol]

175. L-alanyl-L-aspartate diffusion extracellular to periplasm (ALAASPtex)
   L-alanyl-L-aspartate [extracellular space] <=> L-alanyl-L-aspartate [periplasm]

176. L-alanyl-L-aspartate transport via ABC system, periplasmatic (ALAASPabcpp)
   L-alanyl-L-aspartate [periplasm] + ATP [cytosol] + H2O [cytosol] => ADP [cytosol] + L-alanyl-L-aspartate [cytosol] + H+ [cytosol] + phosphate [cytosol]